. (ModelSEED/MicrobiomeNotebooks): Fatty acid biosynthesis
Organism: Thomasclavelia spiroformis DSM 1552
38 reactions and 12 genes.
The model file names no subsystems; reactions are grouped by the subsystem or pathway that their identifiers have in BiGG, VMH, KEGG or MetaCyc, so a group may be only a fragment of its pathway.

1. (3R)-3-Hydroxybutanoyl-[acyl-carrier-protein] hydro-lyase, EC 2.3.1.85, 2.3.1.86, 4.2.1.58
   (R)-3-Hydroxyoctanoyl-[acyl-carrier protein] <-> H2O + (2E)-Octenoyl-[acp]  (cytosol)
   Genes: IKAFOJ_01310

2. Octanoyl-[acyl-carrier protein]:malonyl-CoA C-acyltransferase(decarboxylating, oxoacyl- and enoyl-reducing), EC 1.3.1.9, 2.3.1.86
   NADH + H+ + (2E)-Octenoyl-[acp] -> NAD + Octanoyl-ACP  (cytosol)
   Genes: IKAFOJ_01285

3. fatty-acyl-ACP hydrolase, EC 3.1.2.-, 3.1.2.14
   H2O + Octanoyl-ACP -> H+ + octanoate + ACP  (cytosol)
   Genes: IKAFOJ_00880

4. [Acyl-carrier-protein] acetyltransferase
   CoA + H+ + hexadecanoyl-acp <-> Palmitoyl-CoA + ACP  (cytosol)
   Genes: IKAFOJ_01295

5. Malonyl-CoA:[acyl-carrier-protein] S-malonyltransferase, EC 2.3.1.39, 2.3.1.85, 2.3.1.86
   H+ + Malonyl-CoA + ACP <-> CoA + Malonyl-acyl-carrierprotein-  (cytosol)
   Genes: IKAFOJ_01250 and IKAFOJ_01295

6. butyryl-[acyl-carrier protein]:malonyl-[acyl-carrier-protein] C-acyltransferase (decarboxylating), EC 2.3.1.179, 2.3.1.180, 2.3.1.41
   Butyryl-ACP + Malonyl-acyl-carrierprotein- -> CO2 + 3-Oxohexanoyl-[acp] + ACP  (cytosol)
   Genes: IKAFOJ_01280 or IKAFOJ_01305

7. (3R)-3-Hydroxyhexanoyl-[acyl-carrier-protein]:NADP+ oxidoreductase, EC 1.1.1.100, 2.3.1.85, 2.3.1.86
   NADP + D-3-Hydroxyhexanoyl-[acp] <-> NADPH + 3-Oxohexanoyl-[acp]  (cytosol)
   Genes: IKAFOJ_01300 or IKAFOJ_01300 or IKAFOJ_04815

8. acetyl-CoA:[acyl-carrier-protein] S-acetyltransferase, EC 2.3.1.179, 2.3.1.180, 2.3.1.38
   Acetyl-CoA + ACP <-> CoA + Acetyl-ACP  (cytosol)
   Genes: IKAFOJ_01250

9. Acyl-[acyl-carrier-protein]:malonyl-[acyl-carrier-protein] C-acyltransferase (decarboxylating), EC 2.3.1.179, 2.3.1.180, 2.3.1.41
   Malonyl-acyl-carrierprotein- + Acetyl-ACP -> CO2 + Acetoacetyl-ACP + ACP  (cytosol)
   Genes: IKAFOJ_01280 or IKAFOJ_01305

10. (3R)-3-Hydroxybutanoyl-[acyl-carrier protein]:NADP+ oxidoreductase, EC 1.1.1.100, 2.3.1.85, 2.3.1.86
   NADP + (R)-3-Hydroxybutanoyl-[acyl-carrier protein] <-> NADPH + Acetoacetyl-ACP  (cytosol)
   Genes: IKAFOJ_01300 or IKAFOJ_01300 or IKAFOJ_04815

11. hexanoyl-[acyl-carrier protein]:malonyl-[acyl-carrier-protein] C-acyltransferase (decarboxylating), EC 2.3.1.179, 2.3.1.180, 2.3.1.41
   H+ + Hexanoyl-ACP + Malonyl-acyl-carrierprotein- -> CO2 + 3-oxooctanoyl-acp + ACP  (cytosol)
   Genes: IKAFOJ_01280 or IKAFOJ_01305

12. (3R)-3-Hydroxyoctanoyl-[acyl-carrier-protein]:NADP+ oxidoreductase, EC 1.1.1.100, 2.3.1.85, 2.3.1.86
   NADP + (R)-3-Hydroxyoctanoyl-[acyl-carrier protein] <-> NADPH + H+ + 3-oxooctanoyl-acp  (cytosol)
   Genes: IKAFOJ_01300 or IKAFOJ_01300 or IKAFOJ_04815

13. FabH, EC 2.3.1.180
   Acetyl-CoA + Malonyl-acyl-carrierprotein- -> CoA + CO2 + Acetoacetyl-ACP  (cytosol)
   Genes: IKAFOJ_01280

14. Decanoyl-[acyl-carrier protein]:malonyl-[acyl-carrier-protein] C-acyltransferase (decarboxylating), EC 2.3.1.179, 2.3.1.180, 2.3.1.41
   Decanoyl-ACP + Malonyl-acyl-carrierprotein- -> CO2 + 3-oxododecanoyl-acp + ACP  (cytosol)
   Genes: IKAFOJ_01280 or IKAFOJ_01305

15. (3R)-3-Hydroxydodecanoyl-[acyl-carrier-protein]:NADP+ oxidoreductase, EC 1.1.1.100, 2.3.1.85, 2.3.1.86
   NADP + D-3-Hydroxydodecanoyl-[acp] <-> NADPH + 3-oxododecanoyl-acp  (cytosol)
   Genes: IKAFOJ_01300 or IKAFOJ_01300 or IKAFOJ_04815

16. dodecanoyl-[acyl-carrier-protein]:malonyl-[acyl-carrier-protein] C-acyltransferase (decarboxylating), EC 2.3.1.179, 2.3.1.180, 2.3.1.41
   Dodecanoyl-ACP + Malonyl-acyl-carrierprotein- -> CO2 + 3-oxotetradecanoyl-acp + ACP  (cytosol)
   Genes: IKAFOJ_01280 or IKAFOJ_01305

17. (3R)-3-Hydroxytetradecanoyl-[acyl-carrier-protein]:NADP+ oxidoreductase, EC 1.1.1.100, 2.3.1.85, 2.3.1.86
   NADP + HMA <-> NADPH + 3-oxotetradecanoyl-acp  (cytosol)
   Genes: IKAFOJ_01300 or IKAFOJ_01300 or IKAFOJ_04815

18. Tetradecanoyl-[acyl-carrier protein]:malonyl-[acyl-carrier-protein] C-acyltransferase (decarboxylating), EC 2.3.1.179, 2.3.1.180, 2.3.1.41
   Myristoyl-ACP + Malonyl-acyl-carrierprotein- -> CO2 + 3-oxohexadecanoyl-acp + ACP  (cytosol)
   Genes: IKAFOJ_01280 or IKAFOJ_01305

19. (3R)-3-Hydroxypalmitoyl-[acyl-carrier-protein]:NADP+ oxidoreductase, EC 1.1.1.100, 2.3.1.85, 2.3.1.86
   NADP + R-3-hydroxypalmitoyl-acyl-carrierprotein- <-> NADPH + 3-oxohexadecanoyl-acp  (cytosol)
   Genes: IKAFOJ_01300 or IKAFOJ_01300 or IKAFOJ_04815

20. Octanoyl-[acyl-carrier protein]:malonyl-[acyl-carrier-protein] C-acyltransferase (decarboxylating), EC 2.3.1.179, 2.3.1.180, 2.3.1.41
   Octanoyl-ACP + Malonyl-acyl-carrierprotein- -> CO2 + 3-oxodecanoyl-acp + ACP  (cytosol)
   Genes: IKAFOJ_01280 or IKAFOJ_01305

21. (3R)-3-Hydroxydecanoyl-[acyl-carrier-protein]:NADP+ oxidoreductase, EC 1.1.1.100, 2.3.1.85, 2.3.1.86
   NADP + (R)-3-Hydroxydecanoyl-[acyl-carrier protein] <-> NADPH + H+ + 3-oxodecanoyl-acp  (cytosol)
   Genes: IKAFOJ_01300 or IKAFOJ_01300 or IKAFOJ_04815

22. (3R)-3-Hydroxybutanoyl-[acyl-carrier-protein] hydro-lyase, EC 4.2.1.58
   (R)-3-Hydroxybutanoyl-[acyl-carrier protein] <-> H2O + But-2-enoyl-[acyl-carrier protein]  (cytosol)
   Genes: IKAFOJ_01310

23. Butyryl-[acyl-carrier protein]:malonyl-CoA C-acyltransferase(decarboxylating, oxoacyl- and enoyl-reducing), EC 1.3.1.9, 2.3.1.86
   NADH + 2 H+ + But-2-enoyl-[acyl-carrier protein] -> NAD + Butyryl-ACP  (cytosol)
   Genes: IKAFOJ_01285

24. (3R)-3-Hydroxypalmitoyl-[acyl-carrier-protein] hydro-lyase, EC 2.3.1.85, 2.3.1.86, 4.2.1.59
   HMA <-> H2O + (2E)-Tetradecenoyl-[acp]  (cytosol)
   Genes: IKAFOJ_01310

25. Tetradecanoyl-[acyl-carrier protein]:malonyl-CoA C-acyltransferase(decarboxylating, oxoacyl- and enoyl-reducing), EC 1.3.1.9, 2.3.1.86
   NADH + 2 H+ + (2E)-Tetradecenoyl-[acp] -> NAD + Myristoyl-ACP  (cytosol)
   Genes: IKAFOJ_01285

26. (3R)-3-Hydroxybutanoyl-[acyl-carrier-protein] hydro-lyase, EC 2.3.1.85, 2.3.1.86, 4.2.1.58
   D-3-Hydroxyhexanoyl-[acp] <-> H2O + (2E)-Hexenoyl-[acp]  (cytosol)
   Genes: IKAFOJ_01310

27. Hexanoyl-[acyl-carrier protein]:malonyl-CoA C-acyltransferase(decarboxylating, oxoacyl- and enoyl-reducing), EC 1.3.1.9, 2.3.1.86
   NADH + H+ + (2E)-Hexenoyl-[acp] -> NAD + Hexanoyl-ACP  (cytosol)
   Genes: IKAFOJ_01285

28. (3R)-3-Hydroxybutanoyl-[acyl-carrier-protein] hydro-lyase, EC 2.3.1.85, 2.3.1.86, 4.2.1.58
   D-3-Hydroxydodecanoyl-[acp] <-> H2O + (2E)-Dodecenoyl-[acp]  (cytosol)
   Genes: IKAFOJ_01310

29. Dodecanoyl-[acyl-carrier protein]:malonyl-CoA C-acyltransferase(decarboxylating, oxoacyl- and enoyl-reducing), EC 1.3.1.9, 2.3.1.86
   NADH + 2 H+ + (2E)-Dodecenoyl-[acp] -> NAD + Dodecanoyl-ACP  (cytosol)
   Genes: IKAFOJ_01285

30. Dodecanoyl-[acyl-carrier-protein] hydrolase, EC 3.1.2.14, 3.1.2.21
   H2O + Dodecanoyl-ACP -> H+ + ddca + ACP  (cytosol)
   Genes: IKAFOJ_00880

31. Acetyl-CoA:carbon-dioxide ligase (ADP-forming), EC 6.4.1.2
   ATP + Acetyl-CoA + H2CO3 -> ADP + Phosphate + H+ + Malonyl-CoA  (cytosol)
   Genes: IKAFOJ_01270 or IKAFOJ_01265

32. (3R)-3-Hydroxypalmitoyl-[acyl-carrier-protein] hydro-lyase, EC 2.3.1.85, 2.3.1.86, 4.2.1.61
   R-3-hydroxypalmitoyl-acyl-carrierprotein- <-> H2O + (2E)-Hexadecenoyl-[acp]  (cytosol)
   Genes: IKAFOJ_01310

33. Hexadecanoyl-[acyl-carrier protein]:malonyl-CoA C-acyltransferase(decarboxylating, oxoacyl- and enoyl-reducing), EC 1.3.1.9, 2.3.1.86
   NADH + H+ + (2E)-Hexadecenoyl-[acp] -> NAD + hexadecanoyl-acp  (cytosol)
   Genes: IKAFOJ_01285

34. Oleoyl-[acyl-carrier-protein] hydrolase, EC 2.3.1.85, 3.1.2.14
   H2O + hexadecanoyl-acp -> Palmitate + ACP  (cytosol)
   Genes: IKAFOJ_00880

35. Palmitate:CoA ligase (AMP-forming), EC 6.2.1.3
   ATP + CoA + Palmitate -> PPi + AMP + H+ + Palmitoyl-CoA  (cytosol)
   Genes: IKAFOJ_08045

36. (3R)-3-Hydroxybutanoyl-[acyl-carrier-protein] hydro-lyase, EC 2.3.1.85, 2.3.1.86, 4.2.1.58
   (R)-3-Hydroxydecanoyl-[acyl-carrier protein] <-> H2O + H+ + (2E)-Decenoyl-[acp]  (cytosol)
   Genes: IKAFOJ_01310

37. Decanoyl-[acyl-carrier protein]:malonyl-CoA C-acyltransferase(decarboxylating, oxoacyl- and enoyl-reducing), EC 1.3.1.9, 2.3.1.86
   NADH + 2 H+ + (2E)-Decenoyl-[acp] -> NAD + Decanoyl-ACP  (cytosol)
   Genes: IKAFOJ_01285

38. fatty-acyl-ACP hydrolase, EC 3.1.2.-, 3.1.2.14
   H2O + Decanoyl-ACP -> H+ + Decanoate + ACP  (cytosol)
   Genes: IKAFOJ_00880